# Dioxin degradation - Escherichia coli K-12 MG1655
KEGG pathway eco00621
Organism: Escherichia coli K-12 MG1655 (Prokaryotes > Bacteria > Enterobacteria > Escherichia)
Class: Metabolism > Xenobiotics biodegradation and metabolism

Dioxins and dioxin-like compounds, including PCDDs, PCDFs and PCBs, are persistent organic pollutants (POPs) that are resistant to environmental degradation. However, POPs can be degraded by certain microorganisms with acquisition of a novel set of enzymes, such as biphenyl degradation by Paraburkholderia xenovorans LB400 involving four novel enzymes encoded in operon-like structures. DDT, another POP, and carbazol are also known to be degraded in similar pathways.

[Reactions]
  2-Hydroxy-2,4-pentadienoate => 4-Hydroxy-2-oxopentanoate. 2-Hydroxy-2,4-pentadienoate + H2O <=> 4-Hydroxy-2-oxopentanoate (R02601, EC 4.2.1.80). Catalysed by 2-keto-4-pentenoate hydratase: mhpD (b0350).
  4-Hydroxy-2-oxopentanoate => Pyruvate + Acetaldehyde. Acetaldehyde + Pyruvate <=> 4-Hydroxy-2-oxopentanoate (R00750, EC 4.1.3.39). Catalysed by 4-hydroxy 2-oxovalerate aldolase: mhpE (b0352).
  Acetaldehyde => Acetyl-CoA. Acetaldehyde + CoA + NAD+ <=> Acetyl-CoA + NADH + H+ (R00228, EC 1.2.1.10). Catalysed by acetaldehyde dehydrogenase: mhpF (b0351).
  2-Hydroxymuconate <=> gamma-Oxalocrotonate (R03966, EC 5.3.2.6). Catalysed by 4-oxalocrotonate tautomerase: pptA (b1461).

[Compounds on the reference map, across all species]
Pyruvate; Acetyl-CoA; Acetaldehyde; Catechol; Anthranilate; Benzoate; 2-Hydroxy-2,4-pentadienoate; Salicylate; 2-Hydroxy-6-oxo-6-phenylhexa-2,4-dienoate; 4-Chlorobenzoate; 2-Hydroxymuconate; Biphenyl-2,3-diol; 4-Chlorophenylacetate; gamma-Oxalocrotonate; 2,2',3-Trihydroxybiphenyl; 4-Hydroxy-2-oxopentanoate; 1,1-Dichloro-2,2-bis(4-chlorophenyl)ethylene; DDT; 4-Chlorobiphenyl; cis-2,3-Dihydro-2,3-dihydroxy-4'-chlorobiphenyl; 2,3-Dihydroxy-4'-chlorobiphenyl; 2-Hydroxy-6-oxo-6-(4'-chlorophenyl)-hexa-2,4-dienoate; Biphenyl; cis-2,3-Dihydro-2,3-dihydroxybiphenyl; 1,1-Dichloro-2-(dihydroxy-4'-chlorophenyl)-2-(4'-chlorophenyl)ethylene; 6-Oxo-2-hydroxy-7-(4'-chlorophenyl)-3,8,8-trichloroocta-2E,4E,7E-trienoate; 2-(4'-Chlorophenyl)-3,3-dichloropropenoate; 2,3,7,8-Tetrachlorodibenzodioxin; Dibenzofuran; 2-Hydroxy-6-oxo-6-(2-hydroxyphenyl)-hexa-2,4-dienoate; Dibenzo-p-dioxin; 2,2',3-Trihydroxydiphenylether; 2-Hydroxy-6-oxo-6-(2-hydroxyphenoxy)-hexa-2,4-dienoate; Carbazole; 2'-Aminobiphenyl-2,3-diol; 2-Hydroxy-6-oxo-(2'-aminophenyl)-hexa-2,4-dienoate; 3,4,3',4'-Tetrachlorobiphenyl; 2-Hydroxy-3-chloropenta-2,4-dienoate; 3,3',4,4',5-Pentachlorobiphenyl; 1,2,3,7,8-Pentachlorodibenzodioxin; 1,2,3,4,7,8-Hexachlorodibenzodioxin; 1,2,3,6,7,8-Hexachlorodibenzodioxin; 1,2,3,7,8,9-Hexachlorodibenzodioxin; 1,2,3,4,6,7,8-Heptachlorodibenzodioxin; 2,3,7,8-Tetrachlorodibenzofuran; 1,2,3,7,8-Pentachlorodibenzofuran; 2,3,4,7,8-Pentachlorodibenzofuran; 1,2,3,4,7,8-Hexachlorodibenzofuran; 1,2,3,7,8,9-Hexachlorodibenzofuran; 1,2,3,6,7,8-Hexachlorodibenzofuran; 2,3,4,6,7,8-Hexachlorodibenzofuran; 1,2,3,4,6,7,8-Heptachlorodibenzofuran; 1,2,3,4,7,8,9-Heptachlorodibenzofuran; 1,2,3,4,6,7,8,9-Octachlorodibenzofuran; 3,4,4',5-Tetrachlorobiphenyl; 3,4,5,3',4',5'-Hexachlorobiphenyl; 2,3,4,3',4'-Pentachlorobiphenyl; 2,3,4,4',5-Pentachlorobiphenyl; 2,3',4,4',5-Pentachlorobiphenyl; 2,3',4,4',5'-Pentachlorobiphenyl; 2,3,3',4,4',5-Hexachlorobiphenyl; 2,3,3',4,4',5'-Hexachlorobiphenyl; 2,3',4,4',5,5'-Hexachlorobiphenyl; 2,3,3',4,4',5,5'-Heptachlorobiphenyl; 1,2,3,4,6,7,8,9-Octachlorodibenzo-p-dioxin; cis-3-[2,2-Dichloro-1-(4-chlorophenyl)vinyl]-6-chlorocyclohexa-3,5-diene-1,2-diol

[Related pathways]
  Citrate cycle (TCA cycle); Tyrosine metabolism; Benzoate degradation; Fluorobenzoate degradation; Pyruvate metabolism; Aminobenzoate degradation

[References]
  Nojiri H and Omori T. Molecular bases of aerobic bacterial degradation of dioxins: involvement of angular dioxygenation. Biosci Biotechnol Biochem 66:2001-16 (2002) doi:10.1271/bbb.66.2001
  Jin S et al. Biodegradation of dibenzofuran by Janibacter terrae strain XJ-1. Curr Microbiol 53:30-6 (2006) doi:10.1007/s00284-005-0180-1
  Nojiri H et al. Bacterial degradation of aromatic compounds via angular dioxygenation. J Gen Appl Microbiol 47:279-305 (2001) doi:10.2323/jgam.47.279
  Kasuga K et al. Isolation and characterization of the genes encoding a novel oxygenase component of angular dioxygenase from the gram-positive dibenzofuran-degrader Terrabacter sp. strain DBF63. Biochem Biophys Res Commun 283:195-204 (2001) doi:10.1006/bbrc.2001.4763
  Vezina J et al. Family shuffling of soil DNA to change the regiospecificity of Burkholderia xenovorans LB400 biphenyl dioxygenase. J Bacteriol 189:779-88 (2007) doi:10.1128/JB.01267-06
  Ouchiyama N et al. Cloning and nucleotide sequence of carbazole catabolic genes from Pseudomonas stutzeri strain OM1, isolated from activated sludge. J Gen Appl Microbiol 44:57-63 (1998) doi:10.2323/jgam.44.57
  Sato SI et al. Cloning of genes involved in carbazole degradation of Pseudomonas sp. strain CA10: nucleotide sequences of genes and characterization of meta-cleavage enzymes and hydrolase. J Bacteriol 179:4841-9 (1997) PMID:9244273
  Nguyen PA et al. Gene cluster and regulation system for 1,1-dichloro-2,2-bis(4-chlorophenyl)ethylene (DDE) degradation in Janibacter sp.  TYM3221. J Biosci Bioeng 116:91-100 (2013) doi:10.1016/j.jbiosc.2013.01.007
